Glycolysis / Gluconeogenesis in an organism or community that the file does not name
Subsystem of iRM588 (SophiaSantos/DesignOptimizationMicrobialCommunities), a genome-scale metabolic model of an organism or community that the file does not name. It holds 17 reactions.
The model file names no subsystems; reactions are grouped by the subsystem or pathway that their identifiers have in BiGG, VMH, KEGG or MetaCyc, so a group may be only a fragment of its pathway.

1. Glucose-1-phosphate adenylyltransferase (GLGC), EC 2.7.7.27
   h + atp + g1p → ppi + adpglc  (cytosol)

2. Glycogen synthase (ADPGlc) (GLCS1), EC 2.4.1.21
   adpglc → glycogen + h + adp  (cytosol)

3. Hexokinase (D-glucose:ATP) (HEX1), EC 2.7.1.1, 2.7.1.2
   glc-D + atp → g6p + h + adp  (cytosol)

4. Glucose-6-phosphate isomerase (PGI), EC 5.3.1.9
   g6p ⇌ f6p  (cytosol)

5. Phosphofructokinase (PFK), EC 2.7.1.11
   f6p + atp → h + fdp + adp  (cytosol)

6. Fructose-bisphosphatase (FBP), EC 3.1.3.11
   h2o + fdp → f6p + pi  (cytosol)

7. Fructose-bisphosphate aldolase (FBA), EC 4.1.2.13
   fdp ⇌ g3p + dhap  (cytosol)

8. Triose-phosphate isomerase (TPI), EC 5.3.1.1
   dhap ⇌ g3p  (cytosol)

9. Glyceraldehyde-3-phosphate dehydrogenase (GAPD), EC 1.2.1.12, 1.2.1.59
   nad + g3p + pi ⇌ h + 13dpg + nadh  (cytosol)

10. Phosphoglycerate kinase (PGK), EC 2.7.2.3
   13dpg + adp ⇌ 3pg + atp  (cytosol)

11. Phosphoglycerate mutase (PGM), EC 5.4.2.1, 5.4.2.11, 5.4.2.12
   3pg ⇌ 2pg  (cytosol)

12. Enolase (ENO), EC 4.2.1.11
   2pg ⇌ h2o + pep  (cytosol)

13. Pyruvate kinase (PYK), EC 2.7.1.40
   h + pep + adp → pyr + atp  (cytosol)

14. Phosphoenolpyruvate synthase (PPS), EC 2.7.9.2
   pyr + atp + h2o → amp + 2 h + pi + pep  (cytosol)

15. L-lactate dehydrogenase (LDH_L), EC 1.1.1.27
   nad + lac-L ⇌ h + pyr + nadh  (cytosol)

16. Pyruvate dehydrogenase (PDH), EC 1.2.1, 1.2.1.51, 1.2.4.1
   coa + pyr + nad → nadh + co2 + accoa  (cytosol)

17. Glycine-cleavage complex (GCCc), EC 1.8.1.4
   nad + dhlpro → lpro + h + nadh  (cytosol)